Path2Models BMID000000140580: Reactions with no subsystem (part 1 of 6)
Organism: Bacillus cereus (strain G9842)
757 reactions and 702 genes.

reaction | equation | compartment | EC | gene rule | PMID
MNXR14767_i: Cystathionine L-homocysteine-lyase (deaminating) | H2O + cystathionine <-> homocysteine zwitterion + NH4(+) + pyruvate | intracellular | 4.4.1.8 | BCG9842_B0196 or BCG9842_B0745 or BCG9842_B0863 | -
MNXR2930_i | H(+) + 2 L-methionine zwitterion <-> S-methyl-L-methionine zwitterion + homocysteine zwitterion | intracellular | 2.1.1.10 | MetaCyc_GI5L_4388_MONOMER | -
MNXR21402_i | N-acetylmuramoyl-L-alanyl-D-isoglutaminyl-N-(β-D-asparatyl)-L-lysyl-D-alanine-diphosphoundecaprenyl-N-acetylglucosamine + NH4(+) <-> N-acetylmuramoyl-L-alanyl-D-isoglutaminyl-N-(β-D-asparaginyl)-L-lysyl-D-alanine-diphosphoundecaprenyl-N-acetylglucosamine + H2O | intracellular | - | - | -
MNXR62355_i | H(+) + a peptidoglycan dimer (tetrapeptide) + Undecaprenyl diphosphate <-> 2 N-acetylmuramoyl-L-alanyl-D-isoglutaminyl-N-(β-D-asparaginyl)-L-lysyl-D-alanine-diphosphoundecaprenyl-N-acetylglucosamine | intracellular | 2.4.1.129 | - | -
MNXR21404_i | H(+) + N-acetylmuramoyl-L-alanyl-D-glutamyl-L-lysyl-D-alanine-diphosphoundecaprenyl-N-acetylglucosamine + NH4(+) <-> H(+) + N-acetylmuramoyl-L-alanyl-D-isoglutaminyl-L-lysyl-D-alanyl-diphosphoundecaprenyl-N-acetylglucosamine + H2O | intracellular | - | - | -
MNXR21403_i | H(+) + N-acetylmuramoyl-L-alanyl-D-isoglutaminyl-N-(β-D-asparatyl)-L-lysyl-D-alanine-diphosphoundecaprenyl-N-acetylglucosamine + ADP + phosphate <-> N-acetylmuramoyl-L-alanyl-D-isoglutaminyl-L-lysyl-D-alanyl-diphosphoundecaprenyl-N-acetylglucosamine + ATP + D-aspartate(1-) | intracellular | 6.3.1.12 | - | -
MNXR1328_i: Cyanate aminohydrolase | H(+) + 2 CO(2) + NH4(+) <-> 3 H(+) + isocyanic acid + bicarbonate | intracellular | 4.2.1.104 | MetaCyc_GI5L_5234_MONOMER | -
MNXR48675_i: biotin-carboxyl-carrier-protein:carbon-dioxide ligase (ADP-forming) | ATP + bicarbonate + Holo-[carboxylase] <-> Carboxybiotin-carboxyl-carrier protein + ADP + phosphate | intracellular | 6.3.4.14 | BCG9842_B0940 or BCG9842_B2811 or BCG9842_B0526 or BCG9842_B0527 or BCG9842_B0939 or BCG9842_B2810 | -
MNXR48676_i: Acetyl-CoA:carbon-dioxide ligase (ADP-forming) | acetyl-CoA(4-) + Carboxybiotin-carboxyl-carrier protein <-> malonyl-CoA(5-) + Holo-[carboxylase] | intracellular | 6.4.1.2 | BCG9842_B0526 or BCG9842_B0527 or BCG9842_B0939 or BCG9842_B0940 or BCG9842_B2810 or BCG9842_B2811 | -
MNXR61460_i | H(+) + NADH(2-) + bicarbonate + propanoyl-CoA <-> CoA + H2O + 2-methyl-3-oxopropanoate + NAD(+) | intracellular | 1.2.1.27 | MetaCyc_GI5L_2273_MONOMER | -
MNXR15207_i: 2-Propyn-1-al:NAD+ oxidoreductase | H2O + prop-2-ynal + NAD(+) <-> 2 H(+) + NADH(2-) + propynoate | intracellular | 1.2.1.3 | BCG9842_B1655 or BCG9842_B2450 or BCG9842_B4008 | -
MNXR4132_i: pyruvate:NAD+ 2-oxidoreductase (CoA-acetylating) | CoA + pyruvate + NAD(+) <-> NADH(2-) + CO(2) + acetyl-CoA(4-) | intracellular | 1.2.1.-, 1.2.1.51, 1.2.4.1, 1.8.1.4, 2.3.1.12 | BCG9842_B0961 or BCG9842_B1165 or BCG9842_B1166 or BCG9842_B1167 or BCG9842_B1168 or BCG9842_B2508 or BCG9842_B2509 or BCG9842_B2510 or BCG9842_B2511 or BCG9842_B4811 or MetaCyc_GI5L_4092_MONOMER | -
MNXR19372_i | CoA + a ribosomal protein-N-acetyl-L-alanine <-> acetyl-CoA(4-) + a ribosomal protein-L-alanine | intracellular | 2.3.1.128 | MetaCyc_GI5L_277_MONOMER | -
MNXR19386_i | CoA + CO(2) + an acetoacetyl-[acp] <-> acetyl-CoA(4-) + a malonyl-[acp] | intracellular | 2.3.1.180 | MetaCyc_GI5L_1769_MONOMER | -
MNXR64033_i | a cis-delta7-C26:1-[acp] + a malonyl-[acp] <-> a cis-delta9-3-oxo-C28:1-[acp] + CO(2) + holo-[acyl-carrier protein] | intracellular | 2.3.1.41 | MetaCyc_GI5L_1173_MONOMER or MetaCyc_GI5L_1174_MONOMER | -
MNXR64035_i | H(+) + a cis-delta9-3-oxo-C28:1-[acp] + NADPH <-> a cis-delta9-3-hydroxyC28:1-[acp] + NADP(+) | intracellular | 1.1.1.100 | MetaCyc_GI5L_1079_MONOMER | -
MNXR62624_i | H(+) + β-ketovaleryl-CoA + NADPH <-> (R)-3-hydroxyvaleryl-CoA + NADP(+) | intracellular | 1.1.1.36 | - | -
MNXR9994_i | H(+) + 3alpha,12alpha-dihydroxy-7-oxo-5beta-cholanate + NADPH <-> 7-epicholate + NADP(+) | intracellular | 1.1.1.201 | - | -
MNXR6898_i: 12beta-hydroxysteroid:NADP+ 12-oxidoreductase | H(+) + 3alpha,7alpha-dihydroxy-12-oxo-5beta-cholanate + NADPH <-> 3alpha,7alpha,12beta-trihydroxy-5beta-cholanate + NADP(+) | intracellular | 1.1.1.238 | - | -
MNXR7088_i: 3alpha,7alpha,12alpha-trihydroxy-5beta-cholanate:NADP+ 12-oxidoreductase | H(+) + 3alpha,7alpha-dihydroxy-12-oxo-5beta-cholanate + NADPH <-> cholate + NADP(+) | intracellular | 1.1.1.176 | - | -
MNXR21502_i | H(+) + NADH(2-) + 3-dehydrocholate <-> cholate + NAD(+) | intracellular | 1.1.1.- | - | -
MNXR6858_i: 3alpha,7alpha,12alpha-Trihydroxy-5beta-cholanate:NAD+ 7-oxidoreductase | H(+) + NADH(2-) + 3alpha,12alpha-dihydroxy-7-oxo-5beta-cholanate <-> cholate + NAD(+) | intracellular | 1.1.1.159 | MetaCyc_GI5L_3613_MONOMER | -
MNXR595_i: 2-Oxoglutarate dehydrogenase complex | CoA + 2-oxoglutarate + NAD(+) <-> NADH(2-) + CO(2) + succinyl-CoA(5-) | intracellular | 1.2.1.52, 1.2.4.2, 1.8.1.4, 2.3.1.61 | BCG9842_B0961 or BCG9842_B1168 or BCG9842_B1426 or BCG9842_B1427 or BCG9842_B2511 or BCG9842_B4030 or BCG9842_B4031 | -
MNXR48459_i: 3-methyl-2-oxobutanoate:[dihydrolipoyllysine-residue (2-methylpropanoyl)transferase] lipoyllysine 2-oxidoreductase (decarboxylating, acceptor-2-methylpropanoylating) | H(+) + 3-methyl-2-oxobutanoate + Enzyme N6-(lipoyl)lysine <-> CO(2) + [Dihydrolipoyllysine-residue (2-methylpropanoyl)transferase] S-(2-methylpropanoyl)dihydrolipoyllysine | intracellular | 1.2.4.4 | BCG9842_B0962 or BCG9842_B0963 | -
MNXR48658_i: (S)-3-Methyl-2-oxopentanoate:[dihydrolipoyllysine-residue (2-methylpropanoyl)transferase] lipoyllysine 2-oxidoreductase (decarboxylating, acceptor-2-methylpropanoylating) | H(+) + (S)-3-methyl-2-oxovalerate + Enzyme N6-(lipoyl)lysine <-> CO(2) + [Dihydrolipoyllysine-residue (2-methylpropanoyl)transferase] S-(2-methylbutanoyl)dihydrolipoyllysine | intracellular | 1.2.4.4 | BCG9842_B0962 or BCG9842_B0963 | -
MNXR48460_i: 4-methyl-2-oxopentanoate:[dihydrolipoyllysine-residue (2-methylpropanoyl)transferase] lipoyllysine 2-oxidoreductase (decarboxylating, acceptor-2-methylpropanoylating) | H(+) + 4-methyl-2-oxopentanoate + Enzyme N6-(lipoyl)lysine <-> CO(2) + [Dihydrolipoyllysine-residue (2-methylpropanoyl)transferase] S-(3-methylbutanoyl)dihydrolipoyllysine | intracellular | 1.2.4.4 | BCG9842_B0962 or BCG9842_B0963 | -
MNXR48458_i: 2-oxoglutarate:[dihydrolipoyllysine-residue succinyltransferase]-lipoyllysine 2-oxidoreductase (decarboxylating, acceptor-succinylating) | 2 H(+) + 2-oxoglutarate + Enzyme N6-(lipoyl)lysine <-> CO(2) + [Dihydrolipoyllysine-residue succinyltransferase] S-succinyldihydrolipoyllysine | intracellular | 1.2.4.2 | BCG9842_B0961 or BCG9842_B1168 or BCG9842_B1426 or BCG9842_B1427 or BCG9842_B2511 or BCG9842_B4030 or BCG9842_B4031 | -
MNXR55423_i: R09094 | H(+) + formate <-> CO(2) + H2 | intracellular | - | BCG9842_B1636 or BCG9842_B4710 | -
MNXR5662_i: RXN-13158.c | NAD(+) + (2R,3S)-3-isopropylmalate(2-) <-> NADH(2-) + CO(2) + 4-methyl-2-oxopentanoate | intracellular | 1.1.1.85 | BCG9842_B3890 or MetaCyc_GI5L_1396_MONOMER | -
MNXR61998_i | H(+) + 4-methyl-2-oxopentanoate + an [apo BCAA dehydrogenase E2 protein] N6-lipoyl-L-lysine <-> a [apo BCAA dehydrogenase E2 protein] N6-S-[3-methylbutanoyl]dihydrolipoyl-L-lysine + CO(2) | intracellular | 1.2.4.4 | MetaCyc_GI5L_4292_MONOMER or MetaCyc_GI5L_4293_MONOMER | -
MNXR61993_i | a [apo BCAA dehydrogenase E2 protein] N6-S-[3-methylbutanoyl]dihydrolipoyl-L-lysine + CoA <-> an [apo BCAA dehydrogenase E2 protein] N6-dihydrolipoyl-L-lysine + isovaleryl-CoA | intracellular | 2.3.1.168 | MetaCyc_GI5L_4291_MONOMER | -
MNXR19382_i | isobutyryl-CoA + an [apo BCAA dehydrogenase E2 protein] N6-dihydrolipoyl-L-lysine <-> an [apo BCAA dehydrogenase E2 protein] N6-S-[2-methylpropanoyl]dihydrolipoyl-L-lysine + CoA | intracellular | 2.3.1.168 | MetaCyc_GI5L_4291_MONOMER | -
MNXR61463_i | H(+) + 3-methyl-2-oxobutanoate + an [apo BCAA dehydrogenase E2 protein] N6-lipoyl-L-lysine <-> an [apo BCAA dehydrogenase E2 protein] N6-S-[2-methylpropanoyl]dihydrolipoyl-L-lysine + CO(2) | intracellular | 1.2.4.4 | MetaCyc_GI5L_4292_MONOMER or MetaCyc_GI5L_4293_MONOMER | -
MNXR55224_i | H(+) + 1,4-dihydroxy-2-naphthoate + all-trans-Octaprenyl diphosphate <-> diphosphate(3-) + CO(2) + 2-demethylmenaquinol-8 | intracellular | 2.5.1.74 | MetaCyc_GI5L_3204_MONOMER or MetaCyc_GI5L_4999_MONOMER | -
MNXR710_i | H(+) + S-adenosyl-L-homocysteine + menaquinol-8 <-> S-adenosyl-L-methionine + 2-demethylmenaquinol-8 | intracellular | 2.1.1.163 | MetaCyc_GI5L_1506_MONOMER or MetaCyc_GI5L_2792_MONOMER or MetaCyc_GI5L_3404_MONOMER or MetaCyc_GI5L_3405_MONOMER | -
MNXR23690_i | H(+) + menaquinone-7 + S-adenosyl-L-homocysteine <-> demethylmenaquinone-7 + S-adenosyl-L-methionine | intracellular | 2.1.1.163 | MetaCyc_GI5L_3404_MONOMER or MetaCyc_GI5L_3405_MONOMER | -
MNXR23710_i | H(+) + S-adenosyl-L-homocysteine + menaquinol-6 <-> S-adenosyl-L-methionine + demethylmenaquinol-6 | intracellular | 2.1.1.163 | MetaCyc_GI5L_3404_MONOMER or MetaCyc_GI5L_3405_MONOMER | -
MNXR57541_i | H(+) + S-adenosyl-L-homocysteine + N1-methylguanine9 in tRNA <-> guanine9 in tRNA + S-adenosyl-L-methionine | intracellular | 2.1.1.221 | MetaCyc_GI5L_3961_MONOMER | -
MNXR49698_i | S-adenosyl-L-homocysteine + a methylated methyl acceptor <-> S-adenosyl-L-methionine + a demethylated methyl acceptor | intracellular | 2.1.1.- | - | -
MNXR49917_i | S-adenosyl-L-methionine + a reduced flavodoxin + a [formate C acetyltransferase]-glycine <-> a [formate C acetyltransferase]-glycin -2-yl radical + a flavodoxin semiquinone + 5'-deoxyadenosine + L-methionine zwitterion | intracellular | 1.97.1.4 | MetaCyc_GI5L_487_MONOMER | -
MNXR20781_i | S-adenosyl-L-methionine + an inactive ribonucleoside triphosphate reductase <-> an active ribonucleoside triphosphate reductase + 5'-deoxyadenosine + L-methionine zwitterion | intracellular | 1.97.1.- | MetaCyc_GI5L_3662_MONOMER | -
MNXR63990_i | 2 5'-deoxyadenosine + 2 L-methionine zwitterion + a [lipoyl-carrier protein] N6-lipoyl-L-lysine <-> 2 S-adenosyl-L-methionine + a [lipoyl-carrier protein] N6-octanoyl-L-lysine + 2 hydrogen sulfide | intracellular | 2.8.1.8 | MetaCyc_GI5L_5124_MONOMER | -
MNXR63989_i | an octanoyl-[acp] + lipoylprotein <-> a [lipoyl-carrier protein] N6-octanoyl-L-lysine + holo-[acyl-carrier protein] | intracellular | 2.3.1.181 | - | -
MNXR63877_i | ATP + octanoate + lipoylprotein <-> diphosphate(3-) + AMP + a [lipoyl-carrier protein] N6-octanoyl-L-lysine | intracellular | - | - | -
MNXR1994_i | caprate + CoA + ATP <-> diphosphate(3-) + AMP + decanoyl-CoA | intracellular | 6.2.1.3 | MetaCyc_GI5L_885_MONOMER or MetaCyc_GI5L_1104_MONOMER or MetaCyc_GI5L_1880_MONOMER or MetaCyc_GI5L_1933_MONOMER or MetaCyc_GI5L_3686_MONOMER | -
MNXR63112_i | an oxidized electron-transfer flavoprotein + decanoyl-CoA <-> a reduced electron-transfer flavoprotein + trans-dec-2-enoyl-CoA | intracellular | 1.3.8.7 | MetaCyc_GI5L_2271_MONOMER or MetaCyc_GI5L_2464_MONOMER or MetaCyc_GI5L_5151_MONOMER or MetaCyc_GI5L_5465_MONOMER or MetaCyc_GI5L_5466_MONOMER | -
MNXR36760_i | an oxidized electron-transfer flavoprotein + 2-methylbutanoyl-CoA <-> a reduced electron-transfer flavoprotein + 2-methylbut-2-enoyl-CoA | intracellular | 1.3.8.5 | - | -
MNXR20180_i | crotonoyl-CoA(4-) + a reduced electron-transfer flavoprotein <-> an oxidized electron-transfer flavoprotein + butanoyl-CoA | intracellular | 1.3.8.1 | MetaCyc_GI5L_3130_MONOMER | -
MNXR62459_i | an oxidized electron-transfer flavoprotein + a medium-chain 2,3,4-saturated fatty acyl CoA <-> a reduced electron-transfer flavoprotein + a medium-chain trans-2,3-dehydroacyl-CoA | intracellular | 1.3.8.7 | MetaCyc_GI5L_2271_MONOMER or MetaCyc_GI5L_2464_MONOMER or MetaCyc_GI5L_5151_MONOMER or MetaCyc_GI5L_5465_MONOMER or MetaCyc_GI5L_5466_MONOMER | -
MNXR61857_i | an oxidized electron-transfer flavoprotein + a 2,3,4-saturated fatty acyl CoA <-> a reduced electron-transfer flavoprotein + a trans-2-enoyl-CoA | intracellular | 1.3.8.- | MetaCyc_GI5L_2271_MONOMER or MetaCyc_GI5L_2464_MONOMER or MetaCyc_GI5L_5151_MONOMER or MetaCyc_GI5L_5465_MONOMER or MetaCyc_GI5L_5466_MONOMER | -
MNXR22911_i | H2O + a trans-2-enoyl-CoA <-> a (3R)-3-hydroxyacyl-CoA | intracellular | 4.2.1.119 | MetaCyc_GI5L_892_MONOMER or MetaCyc_GI5L_1307_MONOMER or MetaCyc_GI5L_2468_MONOMER or MetaCyc_GI5L_3280_MONOMER or MetaCyc_GI5L_4499_MONOMER or MetaCyc_GI5L_4649_MONOMER or MetaCyc_GI5L_5153_MONOMER | -
MNXR20609_i | a (3R)-3-hydroxyacyl-CoA <-> a (3S)-3-hydroxyacyl-CoA | intracellular | 5.1.2.3 | MetaCyc_GI5L_5467_MONOMER | -
MNXR61444_i | H(+) + NADH(2-) + 3-oxo-fatty acyl-CoA(4-) <-> a (3S)-3-hydroxyacyl-CoA + NAD(+) | intracellular | 1.1.1.211, 1.1.1.35 | MetaCyc_GI5L_5153_MONOMER or MetaCyc_GI5L_5467_MONOMER | -
MNXR20333_i | H2O + a trans-2-enoyl-CoA <-> a (3S)-3-hydroxyacyl-CoA | intracellular | 4.2.1.17, 4.2.1.74 | MetaCyc_GI5L_892_MONOMER or MetaCyc_GI5L_2468_MONOMER or MetaCyc_GI5L_4649_MONOMER or MetaCyc_GI5L_5153_MONOMER | -
MNXR2968_i: L-Histidinol:NAD+ oxidoreductase | 3 H(+) + 2 NADH(2-) + L-histidine zwitterion <-> L-histidinol(1+) + H2O + 2 NAD(+) | intracellular | 1.1.1.23 | BCG9842_B3885 or MetaCyc_GI5L_1401_MONOMER | -
MNXR62675_i | H(+) + NADH(2-) + propanoyl-CoA <-> CoA + NAD(+) + propanal | intracellular | 1.2.1.- | - | -
MNXR55548_i: Dihydrolipoamide:NAD+ oxidoreductase | H(+) + NADH(2-) + lipoamide <-> (R)-dihydrolipoamide + NAD(+) | intracellular | 1.8.1.4 | MetaCyc_GI5L_2762_MONOMER or MetaCyc_GI5L_4092_MONOMER or MetaCyc_GI5L_4294_MONOMER | -
MNXR55828_i | (R)-dihydrolipoamide + acetyl-CoA(4-) <-> CoA + S-acetyldihydrolipoamide | intracellular | 2.3.1.12 | MetaCyc_GI5L_2763_MONOMER or MetaCyc_GI5L_4093_MONOMER | -
MNXR62610_i | H(+) + NADH(2-) + 3-oxodecanoyl-CoA <-> (S)-3-hydroxydecanoyl-CoA + NAD(+) | intracellular | 1.1.1.35 | MetaCyc_GI5L_5153_MONOMER | -
MNXR21503_i | H(+) + NADH(2-) + 3-dehydrocholate <-> isocholate + NAD(+) | intracellular | - | - | -
MNXR62414_i | 2 H(+) + NADH(2-) + (2-trans-6-trans)-farnesoate <-> (2E,6E)-farnesal + H2O + NAD(+) | intracellular | 1.2.1.3 | MetaCyc_GI5L_1280_MONOMER or MetaCyc_GI5L_2823_MONOMER | -
MNXR62045_i | 5 H(+) + NADH(2-) + L-glutamine residue <-> 4 H(+) + an ubiquinol + NAD(+) | intracellular | 1.6.5.3 | MetaCyc_GI5L_5422_MONOMER or MetaCyc_GI5L_5414_MONOMER or MetaCyc_GI5L_5415_MONOMER or MetaCyc_GI5L_5416_MONOMER or MetaCyc_GI5L_5417_MONOMER or MetaCyc_GI5L_5418_MONOMER or MetaCyc_GI5L_5419_MONOMER or MetaCyc_GI5L_5420_MONOMER or MetaCyc_GI5L_5423_MONOMER or MetaCyc_GI5L_5424_MONOMER | -
MNXR63940_i | nitrite + H2O + L-glutamine residue <-> an ubiquinol + nitrate | intracellular | 1.7.99.4 | MetaCyc_GI5L_2097_MONOMER or MetaCyc_GI5L_2098_MONOMER or MetaCyc_GI5L_2100_MONOMER | -
MNXR64189_i | succinate(2-) + L-glutamine residue <-> an ubiquinol + fumarate(2-) | intracellular | 1.3.5.1 | MetaCyc_GI5L_4643_MONOMER | -
MNXR62271_i | ethanol + L-glutamine residue <-> an ubiquinol + acetaldehyde | intracellular | 1.1.5.5 | MetaCyc_GI5L_2637_MONOMER or MetaCyc_GI5L_4507_MONOMER | -
MNXR63912_i | H(+) + NADH(2-) + L-glutamine residue <-> an ubiquinol + NAD(+) | intracellular | 1.6.5.3, 1.6.5.9 | MetaCyc_GI5L_5422_MONOMER | -
MNXR63984_i | H(+) + an ubiquinol + (S)-1-pyrroline-5-carboxylate <-> L-proline + L-glutamine residue | intracellular | - | MetaCyc_GI5L_298_MONOMER or MetaCyc_GI5L_5156_MONOMER | -
MNXR63948_i | (S)-dihydroorotate + L-glutamine residue <-> an ubiquinol + orotate | intracellular | 1.3.5.2, 1.3.99.11 | MetaCyc_GI5L_4005_MONOMER | -
MNXR63906_i | 4 H(+) + 2 H2O + 2 L-glutamine residue <-> 4 H(+) + 2 an ubiquinol + dioxygen | intracellular | 1.10.3.- | MetaCyc_GI5L_1892_MONOMER or MetaCyc_GI5L_1893_MONOMER or MetaCyc_GI5L_4102_MONOMER or MetaCyc_GI5L_4931_MONOMER or MetaCyc_GI5L_4932_MONOMER or MetaCyc_GI5L_5340_MONOMER or MetaCyc_GI5L_5341_MONOMER | -
MNXR62587_i | 5 H(+) + 2 H2O + 2 L-glutamine residue <-> 5 H(+) + 2 an ubiquinol + dioxygen | intracellular | 1.10.3.10, 1.10.3.11 | MetaCyc_GI5L_1892_MONOMER or MetaCyc_GI5L_1893_MONOMER or MetaCyc_GI5L_4102_MONOMER or MetaCyc_GI5L_4931_MONOMER or MetaCyc_GI5L_4932_MONOMER or MetaCyc_GI5L_5340_MONOMER or MetaCyc_GI5L_5341_MONOMER | -
MNXR61961_i | beta-D-glucose + L-glutamine residue <-> an ubiquinol + D-glucono-1,5-lactone | intracellular | 1.1.5.2 | - | -
MNXR61449_i | 2 a reduced c-type cytochrome + L-glutamine residue <-> an ubiquinol + 2 ferricytochrome c | intracellular | 1.10.2.2 | - | -
MNXR63900_i | L-glutamine residue + sn-glycerol 3-phosphate(2-) <-> an ubiquinol + glycerone phosphate | intracellular | 1.1.5.3 | - | -
MNXR1539_i: Phosphoenolpyruvate:glycerone phosphotransferase | pyruvate + glycerone phosphate <-> glycerone + phosphoenolpyruvate | intracellular | 2.7.1.121 | MetaCyc_GI5L_993_MONOMER | -
MNXR61613_i | pyruvate + 3'-phospho-L-histidine <-> a [protein]-L-histidine + phosphoenolpyruvate | intracellular | 2.7.3.9 | MetaCyc_GI5L_4176_MONOMER | -
MNXR19579_i | H(+) + a protein N-phospho-L-histidine + ADP <-> ATP + a [protein]-L-histidine | intracellular | 2.7.13.3 | MetaCyc_GI5L_288_MONOMER or MetaCyc_GI5L_552_MONOMER or MetaCyc_GI5L_571_MONOMER or MetaCyc_GI5L_579_MONOMER or MetaCyc_GI5L_644_MONOMER or MetaCyc_GI5L_759_MONOMER or MetaCyc_GI5L_942_MONOMER or MetaCyc_GI5L_1021_MONOMER or MetaCyc_GI5L_1118_MONOMER or MetaCyc_GI5L_1296_MONOMER or MetaCyc_GI5L_1330_MONOMER or MetaCyc_GI5L_1336_MONOMER or MetaCyc_GI5L_1433_MONOMER or MetaCyc_GI5L_1455_MONOMER or MetaCyc_GI5L_1470_MONOMER or MetaCyc_GI5L_1751_MONOMER or MetaCyc_GI5L_1912_MONOMER or MetaCyc_GI5L_2198_MONOMER or MetaCyc_GI5L_2479_MONOMER or MetaCyc_GI5L_2609_MONOMER or MetaCyc_GI5L_2618_MONOMER or MetaCyc_GI5L_3111_MONOMER or MetaCyc_GI5L_3239_MONOMER or MetaCyc_GI5L_3269_MONOMER or MetaCyc_GI5L_3700_MONOMER or MetaCyc_GI5L_4132_MONOMER or MetaCyc_GI5L_4661_MONOMER or MetaCyc_GI5L_4711_MONOMER or MetaCyc_GI5L_4794_MONOMER or MetaCyc_GI5L_4946_MONOMER or MetaCyc_GI5L_4978_MONOMER or MetaCyc_GI5L_4991_MONOMER or MetaCyc_GI5L_5177_MONOMER or MetaCyc_GI5L_5383_MONOMER or MetaCyc_GI5L_5477_MONOMER or MetaCyc_GI5L_5569_MONOMER or MetaCyc_GI5L_5604_MONOMER | -
MNXR62005_i | 3'-phospho-L-histidine + alpha-lactose <-> lactose 6-phosphate + a [protein]-L-histidine | intracellular | 2.7.1.69 | MetaCyc_GI5L_626_MONOMER or MetaCyc_GI5L_798_MONOMER or MetaCyc_GI5L_799_MONOMER or MetaCyc_GI5L_800_MONOMER or MetaCyc_GI5L_831_MONOMER or MetaCyc_GI5L_4178_MONOMER or MetaCyc_GI5L_5325_MONOMER or MetaCyc_GI5L_5326_MONOMER or MetaCyc_GI5L_5327_MONOMER or MetaCyc_GI5L_5330_MONOMER or MetaCyc_GI5L_5331_MONOMER or MetaCyc_GI5L_5332_MONOMER | -
MNXR61950_i | H2O + a [protein]-L-histidine + D-fructofuranose 1-phosphate(2-) <-> keto-D-fructose + 3'-phospho-L-histidine | intracellular | 2.7.1.69 | MetaCyc_GI5L_626_MONOMER or MetaCyc_GI5L_798_MONOMER or MetaCyc_GI5L_799_MONOMER or MetaCyc_GI5L_800_MONOMER or MetaCyc_GI5L_831_MONOMER or MetaCyc_GI5L_4178_MONOMER or MetaCyc_GI5L_5325_MONOMER or MetaCyc_GI5L_5326_MONOMER or MetaCyc_GI5L_5327_MONOMER or MetaCyc_GI5L_5330_MONOMER or MetaCyc_GI5L_5331_MONOMER or MetaCyc_GI5L_5332_MONOMER | -
MNXR61610_i | sucrose + 3'-phospho-L-histidine <-> a [protein]-L-histidine + sugar phosphate | intracellular | 2.7.1.69 | MetaCyc_GI5L_626_MONOMER or MetaCyc_GI5L_798_MONOMER or MetaCyc_GI5L_799_MONOMER or MetaCyc_GI5L_800_MONOMER or MetaCyc_GI5L_831_MONOMER or MetaCyc_GI5L_4178_MONOMER or MetaCyc_GI5L_5325_MONOMER or MetaCyc_GI5L_5326_MONOMER or MetaCyc_GI5L_5327_MONOMER or MetaCyc_GI5L_5330_MONOMER or MetaCyc_GI5L_5331_MONOMER or MetaCyc_GI5L_5332_MONOMER | -
MNXR6776_i | oxaloacetate + phosphate <-> bicarbonate + phosphoenolpyruvate | intracellular | 4.1.1.31 | - | -
MNXR62331_i | H(+) + NADH(2-) + bicarbonate + propanoyl-CoA <-> CoA + H2O + NAD(+) + (S)-methylmalonate semialdehyde | intracellular | 1.2.1.27 | - | -
RXN-14056 | (R)-methylmalonate-semialdehyde <-> (S)-methylmalonate semialdehyde | intracellular | - | - | -
MNXR64144_i | H2O + fatty aldehyde + NAD(+) <-> 2 H(+) + NADH(2-) + a 2,3,4-saturated fatty acid | intracellular | 1.2.1.- | MetaCyc_GI5L_1280_MONOMER or MetaCyc_GI5L_2823_MONOMER | -
MNXR61858_i | diphosphate(3-) + AMP + a 2,3,4-saturated fatty acyl CoA <-> CoA + ATP + a 2,3,4-saturated fatty acid | intracellular | 6.2.1.3 | MetaCyc_GI5L_885_MONOMER or MetaCyc_GI5L_1104_MONOMER or MetaCyc_GI5L_1880_MONOMER or MetaCyc_GI5L_1933_MONOMER or MetaCyc_GI5L_3686_MONOMER or MetaCyc_GI5L_3688_MONOMER or MetaCyc_GI5L_4651_MONOMER | -
MNXR26379_i | 2 H(+) + NADH(2-) + urate <-> 9H-xanthine + H2O + NAD(+) | intracellular | 1.17.1.4 | - | -
MNXR22918_i | H(+) + NADH(2-) + an [apo BCAA dehydrogenase E2 protein] N6-lipoyl-L-lysine <-> an [apo BCAA dehydrogenase E2 protein] N6-dihydrolipoyl-L-lysine + NAD(+) | intracellular | 1.8.1.4 | MetaCyc_GI5L_2762_MONOMER or MetaCyc_GI5L_4092_MONOMER or MetaCyc_GI5L_4294_MONOMER | -
MNXR37192_i | 2-methylbutanoyl-CoA + an [apo BCAA dehydrogenase E2 protein] N6-dihydrolipoyl-L-lysine <-> [lipoamide acyltransferase] N6-S-[2-methylbutanoyl]dihydrolipoyl-L-lysine + CoA | intracellular | 2.3.1.168 | MetaCyc_GI5L_4291_MONOMER | -
MNXR20554_i | (S)-3-methyl-2-oxovalerate + an [apo BCAA dehydrogenase E2 protein] N6-lipoyl-L-lysine <-> [lipoamide acyltransferase] N6-S-[2-methylbutanoyl]dihydrolipoyl-L-lysine + CO(2) | intracellular | 1.2.4.4 | MetaCyc_GI5L_4292_MONOMER or MetaCyc_GI5L_4293_MONOMER | -
MNXR64047_i | a cis-delta13-C32:1-[acp] + a malonyl-[acp] <-> a cis-delta15-3-oxo-C34:1-[acp] + CO(2) + holo-[acyl-carrier protein] | intracellular | 2.3.1.41 | MetaCyc_GI5L_1173_MONOMER or MetaCyc_GI5L_1174_MONOMER | -
MNXR64051_i | H(+) + a cis-delta15-3-oxo-C34:1-[acp] + NADPH <-> a cis-delta15-3-hydroxyC34:1-[acp] + NADP(+) | intracellular | 1.1.1.100 | MetaCyc_GI5L_1079_MONOMER | -
MNXR61626_i | H(+) + NADPH + acetoacetyl-CoA <-> (S)-3-hydroxybutanoyl-CoA(4-) + NADP(+) | intracellular | 1.1.1.157 | MetaCyc_GI5L_5467_MONOMER | -
MNXR62429_i | H(+) + NADH(2-) + acetoacetyl-CoA <-> (S)-3-hydroxybutanoyl-CoA(4-) + NAD(+) | intracellular | 1.1.1.35 | MetaCyc_GI5L_5153_MONOMER | -
MNXR22552_i | NADH(2-) + CO(2) + D-ribulose 5-phosphate(2-) <-> 6-phosphonatooxy-D-gluconate + NAD(+) | intracellular | 1.1.1.- | - | -
MNXR32040_i: (S)-3-methyl-2-oxopentanoate:NAD+ 2-oxidoreductase (CoA-methylbutanoylating) | CoA + (S)-3-methyl-2-oxovalerate + NAD(+) <-> NADH(2-) + CO(2) + 2-methylbutanoyl-CoA | intracellular | 1.2.1.-, 1.2.1.25 | MetaCyc_GI5L_4293_MONOMER | -
MNXR63788_i | H(+) + a palmitoyl-[acp] + malonyl-CoA <-> a 3-oxo-stearoyl-[acp] + CoA + CO(2) | intracellular | 2.3.1.41 | MetaCyc_GI5L_1173_MONOMER or MetaCyc_GI5L_1174_MONOMER | -
MNXR23932_i | H(+) + a 3-oxo-stearoyl-[acp] + NADPH <-> a (R)-3-hydroxystearoyl-[acp] + NADP(+) | intracellular | 1.1.1.100 | MetaCyc_GI5L_2406_MONOMER or MetaCyc_GI5L_3971_MONOMER | -
MNXR23933_i | a trans-octadec-2-enoyl-[acp] + H2O <-> a (R)-3-hydroxystearoyl-[acp] | intracellular | 4.2.1.59 | - | -
MNXR57516_i | H(+) + uracil20 in tRNA + NADPH <-> 5,6-dihydrouracil20 in tRNA + NADP(+) | intracellular | 1.3.1.91 | MetaCyc_GI5L_363_MONOMER | -
MNXR62989_i | H(+) + NADPH + 3-oxo-docosapentaenoyl-CoA <-> NADP(+) + 3-hydroxy-docosapentaenoyl-CoA | intracellular | 1.1.1.100 | MetaCyc_GI5L_1079_MONOMER or MetaCyc_GI5L_2406_MONOMER or MetaCyc_GI5L_3971_MONOMER | -
MNXR23861_i | H(+) + NADPH + an acetoacetyl-[acp] <-> NADP(+) + a (R)-3-hydroxybutanoyl-[acp] | intracellular | 1.1.1.100 | MetaCyc_GI5L_1079_MONOMER or MetaCyc_GI5L_2406_MONOMER or MetaCyc_GI5L_3971_MONOMER | -
MNXR20006_i | H2O + a crotonyl-[acp] <-> a (R)-3-hydroxybutanoyl-[acp] | intracellular | 4.2.1.59 | - | -
MNXR24132_i | H(+) + a trans-Δ3-cis-Δ5-dodecenoyl-[acp] + NADPH <-> a cis-Δ5-dodecenoyl-[acp] + NADP(+) | intracellular | 1.3.1.10 | - | -
MNXR37315_i | a 3-oxo-cis-Δ7-tetradecenoyl-[acp] + CO(2) + holo-[acyl-carrier protein] <-> a cis-Δ5-dodecenoyl-[acp] + a malonyl-[acp] | intracellular | 2.3.1.41 | MetaCyc_GI5L_1173_MONOMER or MetaCyc_GI5L_1174_MONOMER | -
MNXR64038_i | a cis-docos-3-enoyl-[acp] + a malonyl-[acp] <-> a cis-delta5-3-oxo-C24:1-[acp] + CO(2) + holo-[acyl-carrier protein] | intracellular | 2.3.1.41 | MetaCyc_GI5L_1173_MONOMER or MetaCyc_GI5L_1174_MONOMER | -
MNXR64080_i | H(+) + a cis-delta5-3-oxo-C24:1-[acp] + NADPH <-> a cis-delta5-3-hydroxyC24:1-[acp] + NADP(+) | intracellular | 1.1.1.100 | MetaCyc_GI5L_2406_MONOMER or MetaCyc_GI5L_3971_MONOMER | -
MNXR5632_i | H(+) + oxalatosuccinate(3-) + NADPH <-> D-threo-isocitrate(3-) + NADP(+) | intracellular | 1.1.1.-, 1.1.1.42 | MetaCyc_GI5L_4716_MONOMER | -
MNXR3069_i | D-threo-isocitrate(3-) + NADP(+) <-> CO(2) + 2-oxoglutarate + NADPH | intracellular | 1.1.1.42 | MetaCyc_GI5L_4716_MONOMER | -
MNXR19607_i | 2 H(+) + a [2-oxoglutarate dehydrogenase E2 protein] N6-lipoyl-L-lysine + 2-oxoglutarate <-> a [2-oxoglutarate dehydrogenase E2 protein] N6-S-succinyldihydrolipoyl-L-lysine + CO(2) | intracellular | 1.2.4.2 | MetaCyc_GI5L_5199_MONOMER or MetaCyc_GI5L_1258_MONOMER | -
MNXR63852_i | H(+) + a [2-oxoglutarate dehydrogenase E2 protein] N6-dihydrolipoyl-L-lysine + succinyl-CoA <-> CoA + a [2-oxoglutarate dehydrogenase E2 protein] N6-S-succinyldihydrolipoyl-L-lysine | intracellular | 2.3.1.61 | MetaCyc_GI5L_1257_MONOMER | -
MNXR37413_i | a 3-oxo-pimelyl-[acp] methyl ester + CO(2) + holo-[acyl-carrier protein] <-> a glutaryl-[acp] methyl ester + a malonyl-[acp] | intracellular | 2.3.1.41 | MetaCyc_GI5L_1173_MONOMER or MetaCyc_GI5L_1174_MONOMER | -
MNXR21508_i | H(+) + an enoylglutaryl-[acp] methyl ester + NADPH <-> a glutaryl-[acp] methyl ester + NADP(+) | intracellular | 1.3.1.10 | - | -